Path2Models BMID000000141943: Valine, leucine and isoleucine biosynthesis
Organism: Nitrobacter winogradskyi (strain Nb-255 / ATCC 25391)
24 reactions and 22 genes.
The model assigns no subsystems; reactions are grouped by the KEGG pathway of their KEGG reaction, so a group may be only a fragment of its pathway. Arrows are two-way because the pipeline did not curate directions.

reaction | equation | compartment | EC | gene rule | PMID
R03898 | H2O + citraconate(2-) <=> D-erythro-3-methylmalate(2-) | intracellular | 4.2.1.35 | Nwi_2785 or Nwi_2791 | -
(2R,3S)-3-methylmalate:NAD+ oxidoreductase | NADH(2-) + CO(2) + 2-oxobutanoate <=> D-erythro-3-methylmalate(2-) + NAD(+) | intracellular | 1.1.1.85, 1.1.1.n5 | Nwi_2795 | -
3-Isopropylmalate:NAD+ oxidoreductase | H(+) + NADH(2-) + (2S)-2-isopropyl-3-oxosuccinate(2-) <=> NAD(+) + (2R,3S)-3-isopropylmalate(2-) | intracellular | 1.1.1.85 | Nwi_2795 or MetaCyc_GJEG_2845_MONOMER | -
3-Isopropylmalate hydro-lyase | (2R,3S)-3-isopropylmalate(2-) <=> 2-isopropylmaleate(2-) + H2O | intracellular | 4.2.1.33 | Nwi_2785 or Nwi_2791 or MetaCyc_GJEG_2835_MONOMER or MetaCyc_GJEG_2841_MONOMER | -
2-Isopropylmalate hydro-lyase | (2S)-2-isopropylmalate(2-) <=> 2-isopropylmaleate(2-) + H2O | intracellular | 4.2.1.33 | Nwi_2785 or Nwi_2791 or MetaCyc_GJEG_2835_MONOMER or MetaCyc_GJEG_2841_MONOMER | -
L-leucine:NAD+ oxidoreductase (deaminating) | H(+) + NADH(2-) + NH4(+) + 4-methyl-2-oxopentanoate <=> L-leucine zwitterion + H2O + NAD(+) | intracellular | 1.4.1.9 | Nwi_2520 | -
L-Leucine:2-oxoglutarate aminotransferase | 4-methyl-2-oxopentanoate + L-glutamate <=> L-leucine zwitterion + 2-oxoglutarate | intracellular | 2.6.1.42, 2.6.1.6, 2.6.1.67 | Nwi_2520 or MetaCyc_GJEG_2569_MONOMER | -
L-Valine:2-oxoglutarate aminotransferase | 3-methyl-2-oxobutanoate + L-glutamate <=> L-valine zwitterion + 2-oxoglutarate | intracellular | 2.6.1.42, 2.6.1.6 | Nwi_2520 or MetaCyc_GJEG_2569_MONOMER | -
L-Isoleucine:2-oxoglutarate aminotransferase | 2-oxoglutarate + L-isoleucine zwitterion <=> (S)-3-methyl-2-oxovalerate + L-glutamate | intracellular | 2.6.1.42, 2.6.1.67 | Nwi_2520 or MetaCyc_GJEG_2569_MONOMER | -
(R)-2,3-Dihydroxy-3-methylpentanoate hydro-lyase | H2O + (S)-3-methyl-2-oxovalerate <=> (2R,3R)-2,3-dihydroxy-3-methylpentanoate | intracellular | 4.2.1.9 | Nwi_0213 or MetaCyc_GJEG_217_MONOMER | -
(R)-2,3-Dihydroxy-3-methylpentanoate:NADP+ oxidoreductase (isomerizing) | H(+) + (R)-3-hydroxy-3-methyl-2-oxopentanoate + NADPH <=> (2R,3R)-2,3-dihydroxy-3-methylpentanoate + NADP(+) | intracellular | 1.1.1.86 | Nwi_2341 | -
(R)-2,3-Dihydroxy-3-methylbutanoate:NADP+ oxidoreductase (isomerizing) | H(+) + 3-hydroxy-3-methyl-2-oxobutanoate + NADPH <=> NADP(+) + 2,3-dihydroxy-3-methylbutanoate | intracellular | 1.1.1.86 | Nwi_2341 | -
2,3-Dihydroxy-3-methylbutanoate hydro-lyase | 2,3-dihydroxy-3-methylbutanoate <=> H2O + 3-methyl-2-oxobutanoate | intracellular | 4.2.1.9 | Nwi_0213 or MetaCyc_GJEG_217_MONOMER | -
acetyl-CoA:3-methyl-2-oxobutanoate C-acetyltransferase (thioester-hydrolysing, carboxymethyl-forming) | H2O + acetyl-CoA(4-) + 3-methyl-2-oxobutanoate <=> H(+) + CoA + (2S)-2-isopropylmalate(2-) | intracellular | 2.3.3.13, 4.1.3.12 | Nwi_1231 or Nwi_2338 or MetaCyc_GJEG_1253_MONOMER or MetaCyc_GJEG_2382_MONOMER | -
L-Valine:pyruvate aminotransferase | 3-methyl-2-oxobutanoate + L-alanine zwitterion <=> L-valine zwitterion + pyruvate | intracellular | 2.6.1.66 | Nwi_2520 | -
pyruvate:2-oxobutanoate acetaldehydetransferase (decarboxylating) | H(+) + 2-oxobutanoate + pyruvate <=> (S)-2-hydroxy-2-ethyl-3-oxobutanoate + CO(2) | intracellular | 2.2.1.6, 4.1.3.18 | Nwi_2342 or Nwi_2343 or Nwi_3016 or MetaCyc_GJEG_2387_MONOMER or MetaCyc_GJEG_2386_MONOMER | -
(S)-2-Aceto-2-hydroxybutanoate:NADP+ oxidoreductase (isomerizing) | (S)-2-hydroxy-2-ethyl-3-oxobutanoate <=> (R)-3-hydroxy-3-methyl-2-oxopentanoate | intracellular | 1.1.1.86, 5.4.99.3 | Nwi_2341 | -
pyruvate:pyruvate acetaldehydetransferase (decarboxylating) | H(+) + 2 pyruvate <=> CO(2) + 2-acetyllactate | intracellular | 2.2.1.6, 4.1.3.18 | Nwi_2342 or Nwi_2343 or Nwi_3016 or MetaCyc_GJEG_2387_MONOMER or MetaCyc_GJEG_2386_MONOMER | -
2-Acetolactate methylmutase | 3-hydroxy-3-methyl-2-oxobutanoate <=> 2-acetyllactate | intracellular | 1.1.1.86, 5.4.99.3 | Nwi_2341 | -
R01652 | H(+) + (2S)-2-isopropyl-3-oxosuccinate(2-) <=> CO(2) + 4-methyl-2-oxopentanoate | intracellular | 1.1.1.85 | Nwi_2795 | -
L-Valine:NAD+ oxidoreductase(deaminating) | H(+) + NADH(2-) + NH4(+) + 3-methyl-2-oxobutanoate <=> L-valine zwitterion + H2O + NAD(+) | intracellular | 1.4.1.23, 1.4.1.9 | Nwi_2520 | -
L-Isoleucine:NAD+ oxidoreductase(deaminating) | H2O + L-isoleucine zwitterion + NAD(+) <=> H(+) + NADH(2-) + NH4(+) + (S)-3-methyl-2-oxovalerate | intracellular | 1.4.1.9 | Nwi_2520 | -
L-threonine ammonia-lyase (2-oxobutanoate-forming) | NH4(+) + 2-oxobutanoate <=> L-threonine zwitterion | intracellular | 4.3.1.19 | Nwi_2254 or MetaCyc_GJEG_2297_MONOMER | -
(R)-2-Methylmalate hydro-lyase | H2O + citraconate(2-) <=> D-citramalate(2-) | intracellular | 4.2.1.35 | Nwi_2785 or Nwi_2791 | -

Genes: Nwi_2254, MetaCyc_GJEG_2297_MONOMER, Nwi_2520, MetaCyc_GJEG_2569_MONOMER, Nwi_2785, Nwi_2791, Nwi_2795, Nwi_2341, MetaCyc_GJEG_2835_MONOMER, MetaCyc_GJEG_2841_MONOMER, MetaCyc_GJEG_2845_MONOMER, Nwi_1231, Nwi_2338, MetaCyc_GJEG_1253_MONOMER, MetaCyc_GJEG_2382_MONOMER, Nwi_0213, MetaCyc_GJEG_217_MONOMER, Nwi_2342, Nwi_2343, Nwi_3016, MetaCyc_GJEG_2387_MONOMER, MetaCyc_GJEG_2386_MONOMER